# Biosynthesis of nucleotide sugars - Deinococcus taeanensis
KEGG pathway dtae01250
Organism: Deinococcus taeanensis (Prokaryotes > Bacteria > Deinococcota > Deinococcus)
Derived from the reference map by orthology, which does not show that the pathway is active here.
Class: Pathway map

UDP-MurNAc biosynthesis, Fru-6P => UDP-MurNAc (module M00995, complete in this genome)
1. D-Fructose 6-phosphate => D-Glucosamine 6-phosphate. L-Glutamine + D-Fructose 6-phosphate <=> L-Glutamate + D-Glucosamine 6-phosphate (R00768, EC 2.6.1.16). Catalysed by glutamine---fructose-6-phosphate transaminase (isomerizing): glmS (LAJ19_11435), LAJ19_19225.
2. D-Glucosamine 6-phosphate => alpha-D-Glucosamine 1-phosphate. alpha-D-Glucosamine 1-phosphate <=> D-Glucosamine 6-phosphate (R02060, EC 5.4.2.10). Catalysed by phosphoglucosamine mutase: glmM (LAJ19_06765).
3. alpha-D-Glucosamine 1-phosphate => N-Acetyl-alpha-D-glucosamine 1-phosphate. Acetyl-CoA + alpha-D-Glucosamine 1-phosphate <=> CoA + N-Acetyl-alpha-D-glucosamine 1-phosphate (R05332, EC 2.3.1.157). Catalysed by bifunctional UDP-N-acetylglucosamine pyrophosphorylase / glucosamine-1-phosphate N-acetyltransferase: glmU (LAJ19_09955).
4. N-Acetyl-alpha-D-glucosamine 1-phosphate => UDP-N-acetyl-alpha-D-glucosamine. UTP + N-Acetyl-alpha-D-glucosamine 1-phosphate <=> Diphosphate + UDP-N-acetyl-alpha-D-glucosamine (R00416, EC 2.7.7.23). Catalysed by bifunctional UDP-N-acetylglucosamine pyrophosphorylase / glucosamine-1-phosphate N-acetyltransferase: glmU.
5. UDP-N-acetyl-alpha-D-glucosamine => UDP-N-acetyl-3-(1-carboxyvinyl)-D-glucosamine. Phosphoenolpyruvate + UDP-N-acetyl-alpha-D-glucosamine <=> UDP-N-acetyl-3-(1-carboxyvinyl)-D-glucosamine + Orthophosphate (R00660, EC 2.5.1.7). Catalysed by UDP-N-acetylglucosamine 1-carboxyvinyltransferase: murA (LAJ19_10480).
6. UDP-N-acetyl-3-(1-carboxyvinyl)-D-glucosamine => UDP-N-acetylmuramate. UDP-N-acetylmuramate + NAD+ <=> UDP-N-acetyl-3-(1-carboxyvinyl)-D-glucosamine + NADH + H+ (R03191, EC 1.3.1.98). Catalysed by UDP-N-acetylmuramate dehydrogenase: LAJ19_07920. Alternatively: UDP-N-acetylmuramate + NADP+ <=> UDP-N-acetyl-3-(1-carboxyvinyl)-D-glucosamine + NADPH + H+ (R03192, EC 1.3.1.98). Catalysed by UDP-N-acetylmuramate dehydrogenase: LAJ19_07920.

UDP-Gal biosynthesis, Gal => UDP-Gal (module M00554, complete in this genome)
1. alpha-D-Galactose => alpha-D-Galactose 1-phosphate. ATP + alpha-D-Galactose <=> ADP + alpha-D-Galactose 1-phosphate (R01092, EC 2.7.1.6). Catalysed by galactokinase: galK (LAJ19_05530).
2. alpha-D-Galactose 1-phosphate => UDP-alpha-D-galactose. UDP-glucose + alpha-D-Galactose 1-phosphate <=> D-Glucose 1-phosphate + UDP-alpha-D-galactose (R00955, EC 2.7.7.12). Catalysed by UDPglucose--hexose-1-phosphate uridylyltransferase: galT (LAJ19_05535).

UDP-Galf biosynthesis, UDP-Glc => UDP-Galf (module M01004, complete in this genome)
1. UDP-glucose <=> UDP-alpha-D-galactose (R00291, EC 5.1.3.2). Catalysed by UDP-glucose 4-epimerase: galE (LAJ19_13525); UDP-glucose 4-epimerase: LAJ19_00310.
2. UDP-alpha-D-galactose <=> UDP-alpha-D-galactofuranose (R00505, EC 5.4.99.9). Catalysed by UDP-galactopyranose mutase: glf (LAJ19_17955).

UDP-Glc biosynthesis, Glc => UDP-Glc (module M00549, partly present)
1. alpha-D-Glucose => alpha-D-Glucose 6-phosphate. ATP + alpha-D-Glucose <=> ADP + alpha-D-Glucose 6-phosphate (R01786, EC 2.7.1.2). Catalysed by glucokinase: LAJ19_12550, LAJ19_13825, LAJ19_17645. Alternatively: Polyphosphate + alpha-D-Glucose <=> Polyphosphate + alpha-D-Glucose 6-phosphate (R02189, EC 2.7.1.63). Catalysed by polyphosphate glucokinase: LAJ19_04745.
2. alpha-D-Glucose 6-phosphate => D-Glucose 1-phosphate. D-Glucose 1-phosphate <=> alpha-D-Glucose 6-phosphate (R00959, EC 5.4.2.2). Catalysed by phosphoglucomutase: pgm (LAJ19_10605).
3. D-Glucose 1-phosphate => UDP-glucose. Reaction R00289. No gene is listed for this step.

dTDP-L-Rha biosynthesis, Glc-1P => dTDP-L-Rha (module M00793, partly present)
1. D-Glucose 1-phosphate => dTDP-glucose. dTTP + D-Glucose 1-phosphate <=> Diphosphate + dTDP-glucose (R02328, EC 2.7.7.24). Catalysed by glucose-1-phosphate thymidylyltransferase: LAJ19_00240, LAJ19_02240.
2. dTDP-glucose => dTDP-4-oxo-6-deoxy-D-glucose. Reaction R06513. No gene is listed for this step.
3. dTDP-4-oxo-6-deoxy-D-glucose <=> dTDP-4-dehydro-beta-L-rhamnose (R06514, EC 5.1.3.13). Catalysed by dTDP-4-dehydrorhamnose 3,5-epimerase: rfbC (LAJ19_14270).
4. dTDP-4-dehydro-beta-L-rhamnose => dTDP-L-rhamnose. dTDP-L-rhamnose + NADP+ <=> dTDP-4-dehydro-beta-L-rhamnose + NADPH + H+ (R02777, EC 1.1.1.133). Catalysed by dTDP-4-dehydrorhamnose reductase: LAJ19_00365, LAJ19_17935.

UDP-Xyl/L-Ara biosynthesis, UDP-Glc => UDP-Xyl => UDP-L-Ala (module M00997, partly present)
1. UDP-glucose => UDP-glucuronate. UDP-glucose + H2O + 2 NAD+ <=> UDP-glucuronate + 2 NADH + 2 H+ (R00286, EC 1.1.1.22). Catalysed by UDPglucose 6-dehydrogenase: LAJ19_14230.
2. UDP-glucuronate => UDP-D-xylose. UDP-glucuronate <=> UDP-D-xylose + CO2 (R01384, EC 4.1.1.35). Catalysed by UDP-glucuronate decarboxylase: LAJ19_14225.
3. UDP-D-xylose <=> UDP-L-arabinose. Reaction R01473. No gene is listed for this step.

Further reactions
Sedoheptulose 7-phosphate <=> D-glycero-beta-D-manno-Heptose 7-phosphate (R05645, EC 5.3.1.28). Catalysed by D-sedoheptulose 7-phosphate isomerase: LAJ19_13820.
D-Glucose 1-phosphate => CDP-glucose. CTP + D-Glucose 1-phosphate <=> Diphosphate + CDP-glucose (R00956, EC 2.7.7.33). Catalysed by glucose-1-phosphate cytidylyltransferase: rfbF (LAJ19_14285).
D-Fructose 6-phosphate <=> D-Mannose 6-phosphate. D-Mannose 6-phosphate <=> D-Fructose 6-phosphate (R00772, EC 5.3.1.8). Catalysed by mannose-6-phosphate isomerase: LAJ19_16905, LAJ19_17785.
UDP-2-acetamido-2,6-dideoxy-beta-L-talose <=> UDP-N-acetyl-beta-L-fucosamine (R10676, EC 5.1.3.28). Catalysed by UDP-N-acetyl-L-fucosamine synthase: wecB (LAJ19_00315).
Sedoheptulose 7-phosphate <=> D-glycero-alpha-D-manno-Heptose 7-phosphate (R09769, EC 5.3.1.28). Catalysed by D-sedoheptulose 7-phosphate isomerase: LAJ19_13820.
1,6-Anhydro-N-acetyl-beta-muramate => N-Acetylmuramic acid 6-phosphate. ATP + 1,6-Anhydro-N-acetyl-beta-muramate + H2O <=> ADP + N-Acetylmuramic acid 6-phosphate (R12755, EC 2.7.1.170). Catalysed by anhydro-N-acetylmuramic acid kinase: LAJ19_18750.
dTDP-4-oxo-5-C-methyl-L-rhamnose => dTDP-5-dimethyl-L-lyxose. dTDP-4-oxo-5-C-methyl-L-rhamnose + NADH + H+ <=> dTDP-5-dimethyl-L-lyxose + NAD+ (R10459, EC 1.1.1.-). Catalysed by dTDP-4-keto-6-deoxyhexose reductase: LAJ19_10055.
UDP-N-acetyl-alpha-D-glucosamine <=> UDP-N-acetyl-D-mannosamine (R00420, EC 5.1.3.14). Catalysed by UDP-N-acetylglucosamine 2-epimerase (non-hydrolysing): wecB (LAJ19_05920).
D-Glucose 1-phosphate => ADP-glucose. ATP + D-Glucose 1-phosphate <=> Diphosphate + ADP-glucose (R00948, EC 2.7.7.27). Catalysed by glucose-1-phosphate adenylyltransferase: LAJ19_02740, glgC (LAJ19_05910).
alpha-D-Glucose 6-phosphate <=> D-Fructose 6-phosphate (R13199, EC 5.3.1.9). Catalysed by glucose-6-phosphate isomerase: pgi (LAJ19_08900).
UDP-L-arabinose <=> UDP-L-arabinofuranose (R09009, EC 5.4.99.9). Catalysed by UDP-galactopyranose mutase: glf.
D-Fructose => D-Fructose 6-phosphate. ATP + D-Fructose <=> ADP + D-Fructose 6-phosphate (R00760, EC 2.7.1.4). Catalysed by fructokinase: LAJ19_04290, LAJ19_13915.

Modules complete in this genome
UDP-Gal biosynthesis, Gal => UDP-Gal (M00554)
UDP-GlcNAc biosynthesis, prokaryotes, Fru-6P => UDP-GlcNAc (M00909)
UDP-MurNAc biosynthesis, Fru-6P => UDP-MurNAc (M00995)
UDP-Galf biosynthesis, UDP-Glc => UDP-Galf (M01004)
